target_model_Cluster04_nrps (kaist-sbml/gem): Aminobenzoate degradation
Organism: an organism or community that the file does not name
3 reactions and 6 genes.

- 4-Nitrophenyl + H2O <=> H+ + 4-nitrophenolate + Phosphate in the cytoplasm. 4-Nitrophenyl phosphate phosphohydrolase, encoded by SAP1_RS30845 or SAP1_RS14215 or SAP1_RS27250.
- H2O + Benzamide <=> Ammonium + benzoate in the cytoplasm. Acylamide aminohydrolase, encoded by SAP1_RS37820 or SAP1_RS34500.
- H2O + Benzoyl <=> benzoate + Phosphate in the cytoplasm. Benzoyl phosphate phosphohydrolase, encoded by SAP1_RS37980.

Genes: SAP1_RS30845, SAP1_RS14215, SAP1_RS27250, SAP1_RS37820, SAP1_RS34500, SAP1_RS37980